Rectum.out.p_ctg.gfa.seq.fa.len.circular.fa.121 (ParkinsonLab/ChickenGIT_modeling): purine deoxyribonucleosides degradation I
Organism: an organism or community that the file does not name
11 reactions and 1 gene.

reaction | equation | compartment | EC | gene rule | PMID
rxn01138_c0: Adenosine:phosphate alpha-D-ribosyltransferase | Phosphate + Adenosine <=> Ribose 1-phosphate + Adenine | cytosol | 2.4.2.1 | Rectum_out_p_ctg_gfa_seq_fa_len_circular_777183_777887 | -
rxn01859_c0: Deoxyadenosine:orthophosphate ribosyltransferase | Phosphate + Deoxyadenosine <=> Adenine + deoxyribose-1-phosphate | cytosol | 2.4.2.1 | Rectum_out_p_ctg_gfa_seq_fa_len_circular_777183_777887 | -
rxn01446_c0: Deoxyguanosine:orthophosphate ribosyltransferase | Phosphate + Deoxyguanosine <=> Guanine + deoxyribose-1-phosphate | cytosol | 2.4.2.1 | Rectum_out_p_ctg_gfa_seq_fa_len_circular_777183_777887 | -
rxn01548_c0: guanosine:phosphate alpha-D-ribosyltransferase | Phosphate + Guanosine <=> Ribose 1-phosphate + Guanine | cytosol | 2.4.2.1 | Rectum_out_p_ctg_gfa_seq_fa_len_circular_777183_777887 | -
rxn01358_c0: inosine:phosphate alpha-D-ribosyltransferase | Phosphate + Inosine <=> Ribose 1-phosphate + HYXN | cytosol | 2.4.2.1 | Rectum_out_p_ctg_gfa_seq_fa_len_circular_777183_777887 | -
rxn01985_c0: Deoxyinosine:orthophosphate ribosyltransferase | Phosphate + Deoxyinosine <=> HYXN + deoxyribose-1-phosphate | cytosol | 2.4.2.1 | Rectum_out_p_ctg_gfa_seq_fa_len_circular_777183_777887 | -
rxn01799_c0: deoxyuridine:orthophosphate 2-deoxy-D-ribosyltransferase | Phosphate + Deoxyuridine <=> Uracil + deoxyribose-1-phosphate | cytosol | 2.4.2.1 | Rectum_out_p_ctg_gfa_seq_fa_len_circular_777183_777887 | -
rxn01684_c0: purine-nucleoside:phosphate ribosyltransferase | Phosphate + Nebularine <=> Ribose 1-phosphate + Purine | cytosol | 2.4.2.1 | Rectum_out_p_ctg_gfa_seq_fa_len_circular_777183_777887 | -
rxn01646_c0: N-Ribosylnicotinamide:orthophosphate ribosyltransferase | Phosphate + N-Ribosylnicotinamide => H+ + Ribose 1-phosphate + Nicotinamide | cytosol | 2.4.2.1 | Rectum_out_p_ctg_gfa_seq_fa_len_circular_777183_777887 | -
rxn01647_c0: Nicotinate D-ribonucleoside:orthophosphate ribosyltransferase | Phosphate + Nicotinate D-ribonucleoside => H+ + Ribose 1-phosphate + Niacin | cytosol | 2.4.2.1 | Rectum_out_p_ctg_gfa_seq_fa_len_circular_777183_777887 | -
rxn01649_c0: Xanthosine:orthophosphate ribosyltransferase | Phosphate + Xanthosine => Ribose 1-phosphate + XAN | cytosol | 2.4.2.1 | Rectum_out_p_ctg_gfa_seq_fa_len_circular_777183_777887 | -